Vibrio parahaemolyticus RIMD 2210633 SEED model (ModelSEED/ProjectNotebooks): Methylcitrate cycle
Organism: Vibrio parahaemolyticus RIMD 2210633
6 reactions and 5 genes.

1. (2S,3R)-3-Hydroxybutane-1,2,3-tricarboxylate hydro-lyase, EC 4.2.1.99
   Methylisocitrate ⇌ H2O + cis-2-Methylaconitate  (cytosol)
   Genes: peg.2495

2. 2-Hydroxybutane-1,2,3-tricarboxylate hydro-lyase, EC 4.2.1.79
   2-Methylcitrate ⇌ H2O + cis-2-Methylaconitate  (cytosol)
   Genes: peg.1646

3. Propanoate:CoA ligase (AMP-forming), EC 6.2.1.1
   PPi + Propinol adenylate → ATP + H+ + Propionate  (cytosol)
   Genes: peg.2878

4. (2S,3R)-3-Hydroxybutane-1,2,3-tricarboxylate pyruvate-lyase, EC 4.1.3.30
   Methylisocitrate ⇌ Pyruvate + Succinate  (cytosol)
   Genes: peg.1648

5. Propinol adenylate:CoA ligase (AMP-forming), EC 6.2.1.1
   CoA + Propinol adenylate → AMP + Propionyl-CoA  (cytosol)
   Genes: peg.2878

6. 2-Methylcitrate oxaloacetate-lyase, EC 2.3.3.5
   H2O + Oxaloacetate + Propionyl-CoA → CoA + H+ + 2-Methylcitrate  (cytosol)
   Genes: peg.1647

Genes: peg.2495, peg.2878, peg.1648, peg.1646, peg.1647